One subsystem of AGORA 1.03 Streptococcus pleomorphus DSM 20574, a genome-scale metabolic model of Streptococcus pleomorphus DSM 20574: 3 reactions and 3 genes.

reaction | equation | compartment | EC | gene rule | PMID
Thioredoxin reductase (EC 1.8.1.9) | H+ + NADPH + Oxidized thioredoxin <=> NADP+ + Reduced thioredoxin | cytosol | - | g.207294.CDS.1653 | -
Thiosulfate thiol sulfurtransferase | 2 Reduced glutathione + thiosulfate(2-) <=> Oxidized glutathione + Hydrogen sulfide + Sulfite | cytosol | - | g.207294.CDS.1838 | -
Sulfite reductase (ferredoxin) | 3 Oxidized ferredoxin + 3 H2O + Hydrogen sulfide <=> 3 Reduced ferredoxin + 2 H+ + Sulfite | cytosol | - | g.207294.CDS.1809 | -

Genes: g.207294.CDS.1809, g.207294.CDS.1653, g.207294.CDS.1838

Subsystem: Sulfur metabolism